Pathway: Biosynthesis of various plant secondary metabolites - Methanococcus maripaludis DSM 2067
KEGG pathway mmad00999
Organism: Methanococcus maripaludis DSM 2067 (Prokaryotes > Archaea > Methanobacteriota > Methanococcus)
Projected from a reference pathway through KEGG orthologs, so not all of it need apply to this organism.
Class: Metabolism > Biosynthesis of other secondary metabolites

[Reactions]
- L-Methionine => S-Adenosyl-L-methionine. Orthophosphate + Diphosphate + S-Adenosyl-L-methionine <=> ATP + L-Methionine + H2O (R00177, EC 2.5.1.6). Catalysed by S-adenosylmethionine synthetase: MMJJ_11970.
- 3-Dehydroshikimate => 3,5-Dehydroshikimate. 3-Dehydroshikimate + NADP+ <=> 3,5-Dehydroshikimate + NADPH + H+ (R12885, EC 1.1.1.25). Catalysed by shikimate dehydrogenase: aroE (MMJJ_00550).
